A KEGG organism pathway
Organism: Synechocystis sp. PCC 6714 (Prokaryotes > Bacteria > Cyanobacteriota > Synechocystis)
Genes are placed on KEGG's reference pathway by orthology. The organism may not use every step.

[Reactions]
* 5-Oxopentanoate <=> Glutarate. 5-Oxopentanoate + NAD+ + H2O <=> Glutarate + NADH + H+ (R02401, EC 1.2.1.20). Catalysed by succinate-semialdehyde dehydrogenase / glutarate-semialdehyde dehydrogenase: gabD (D082_04320).
* (S)-2-Hydroxyglutarate => 2-Oxoglutarate. (S)-2-Hydroxyglutarate + Quinone <=> 2-Oxoglutarate + Hydroquinone (R12217, EC 1.1.5.13). Catalysed by (S)-2-hydroxyglutarate dehydrogenase: D082_28090.
* Acetoacetyl-CoA => Acetyl-CoA. 2 Acetyl-CoA <=> CoA + Acetoacetyl-CoA (R00238, EC 2.3.1.9). Catalysed by acetyl-CoA C-acetyltransferase: phaA (D082_14410).
* Enzyme N6-(dihydrolipoyl)lysine => Enzyme N6-(lipoyl)lysine. Enzyme N6-(dihydrolipoyl)lysine + NAD+ <=> Enzyme N6-(lipoyl)lysine + NADH + H+ (R07618, EC 1.8.1.4). Catalysed by dihydrolipoyl dehydrogenase: phdD (D082_20360).
* 4-Trimethylammoniobutanal => 4-Trimethylammoniobutanoate. 4-Trimethylammoniobutanal + NAD+ + H2O <=> 4-Trimethylammoniobutanoate + NADH + H+ (R03283, EC 1.2.1.3). Catalysed by aldehyde dehydrogenase (NAD+): gabD (D082_21820).

Name of this pathway: Lysine degradation - Synechocystis sp. PCC 6714
KEGG pathway syj00310
Class: Metabolism > Amino acid metabolism
